One subsystem of Generated from BioCyc Pathway/Genome Database (SystemsBioinformatics/pub-data), a genome-scale metabolic model of Pseudomonas putida KT2440: 5 reactions and 6 genes.
The model file names no subsystems; reactions are grouped by the subsystem or pathway that their identifiers have in BiGG, VMH, KEGG or MetaCyc, so a group may be only a fragment of its pathway.

- L-arginine + succinyl-CoA => N2-succinyl-L-arginine + CoA + H+ in the CCO-CYTOSOL. succinyl-CoA:L-arginine N2-succinyltransferase (EC 2.3.1.109), encoded by (PP_4479) or (PP_4480). BIOCYC: ARGININE-N-SUCCINYLTRANSFERASE-RXN
- N2-succinyl-L-arginine + 2 H+ + 2 H2O => N2-succinyl-L-ornithine + CO2 + 2 ammonium in the CCO-CYTOSOL. N2-succinyl-L-arginine iminohydrolase (decarboxylating) (EC 3.5.3.23), encoded by PP_4477. BIOCYC: SUCCARGDIHYDRO-RXN
- N2-succinyl-L-ornithine + 2-oxoglutarate <=> N2-succinyl-L-glutamate 5-semialdehyde + L-glutamate in the CCO-CYTOSOL. N2-succinyl-L-ornithine:2-oxoglutarate 5-aminotransferase (EC 2.6.1.81), encoded by PP_4481. BIOCYC: SUCCORNTRANSAM-RXN
- N2-succinyl-L-glutamate 5-semialdehyde + NAD+ + H2O => N2-succinylglutamate + NADH + 2 H+ in the CCO-CYTOSOL. N-succinyl-L-glutamate 5-semialdehyde:NAD+ oxidoreductase (EC 1.2.1.71), encoded by PP_4478. BIOCYC: SUCCGLUALDDEHYD-RXN
- N2-succinylglutamate + H2O => succinate + L-glutamate in the CCO-CYTOSOL. N-succinyl-L-glutamate amidohydrolase (EC 3.5.1.96), encoded by PP_4475. BIOCYC: SUCCGLUDESUCC-RXN

Genes: PP_4481, PP_4479, PP_4480, PP_4478, PP_4477, PP_4475

Subsystem: L-arginine degradation II (AST pathway)